AGORA2 Streptococcus agalactiae A909: Fatty acid synthesis
Organism: Streptococcus agalactiae A909
113 reactions and 7 genes.

1. 10-methyl-undecanoyl-ACPmalonyl-[acyl-carrier-protein] C-acyltransferase (decarboxylating), EC 2.3.1.41
   10-methyl-undecanoyl-ACP + H+ + Malonyl-[acyl-carrier protein] -> 12-methyl-3-oxo-tridecanoyl-ACP + acyl carrier protein + CO2  (cytosol)
   Genes: (g.352.peg.1814 or g.352.peg.1040) and g.352.peg.1779
   MetaNetX MNXR47572

2. 12-methyl-3-oxo-tridecanoyl-ACPNADP+ oxidoreductase, EC 1.1.1.100
   12-methyl-3-oxo-tridecanoyl-ACP + H+ + NADPH <-> 12-methyl-3-hydroxy-tridecanoyl-ACP + NADP+  (cytosol)
   Genes: g.352.peg.1362 or g.352.peg.1403
   MetaNetX MNXR27700

3. 12-methyl-tridecanoyl-ACPmalonyl-[acyl-carrier-protein] C-acyltransferase (decarboxylating), EC 2.3.1.41
   12-methyl-tridecanoyl-ACP + H+ + Malonyl-[acyl-carrier protein] -> 14-methyl-3-oxo-pentadecanoyl-ACP + acyl carrier protein + CO2  (cytosol)
   Genes: (g.352.peg.1040 or g.352.peg.1814) and g.352.peg.1779
   MetaNetX MNXR47573

4. 14-methyl-3-oxo-pentadecanoyl-ACPNADP+ oxidoreductase, EC 1.1.1.100
   14-methyl-3-oxo-pentadecanoyl-ACP + H+ + NADPH <-> 14-methyl-3-hydroxy-pentadecanoyl-ACP + NADP+  (cytosol)
   Genes: g.352.peg.1362 or g.352.peg.1403
   MetaNetX MNXR27704

5. 2-methylpropionyl-ACPmalonyl-[acyl-carrier-protein] C-acyltransferase (decarboxylating), EC 2.3.1.41
   2-methylpropionyl-ACP,isobutyryl-ACP + H+ + Malonyl-[acyl-carrier protein] -> 4-methyl-3-oxo-pentanoyl-ACP + acyl carrier protein + CO2  (cytosol)
   Genes: g.352.peg.1779 and (g.352.peg.1814 or g.352.peg.1040)
   MetaNetX MNXR47568

6. 4-methyl-3-oxo-pentanoyl-ACPNADP+ oxidoreductase, EC 1.1.1.100
   4-methyl-3-oxo-pentanoyl-ACP + H+ + NADPH <-> 4-methyl-3-hydroxy-pentanoyl-ACP + NADP+  (cytosol)
   Genes: g.352.peg.1362 or g.352.peg.1403
   MetaNetX MNXR27684

7. 3-methylbutanoyl-ACPmalonyl-[acyl-carrier-protein] C-acyltransferase (decarboxylating), EC 2.3.1.41
   3-methylbutanoyl-ACP,isovaleryl-ACP + H+ + Malonyl-[acyl-carrier protein] -> 5-methyl-3-oxo-hexanoyl-ACP + acyl carrier protein + CO2  (cytosol)
   Genes: g.352.peg.1779 and (g.352.peg.1814 or g.352.peg.1040)
   MetaNetX MNXR47561

8. 5-methyl-3-oxo-hexanoyl-ACPNADP+ oxidoreductase, EC 1.1.1.100
   5-methyl-3-oxo-hexanoyl-ACP + H+ + NADPH <-> 5-methyl-3-hydroxy-hexanoyl-ACP + NADP+  (cytosol)
   Genes: g.352.peg.1403 or g.352.peg.1362
   MetaNetX MNXR27659

9. 5-methyl-3-hydroxy-hexanoyl-ACP hydro-lyase, EC 4.2.1.59
   5-methyl-3-hydroxy-hexanoyl-ACP -> 5-methyl-trans-hex-2-enoyl-ACP + H2O  (cytosol)
   MetaNetX MNXR27660

10. 5mthex2eACP[c][e]:nad[c]P+ oxidoreductase (A-specific), EC 1.3.1.10
   5-methyl-trans-hex-2-enoyl-ACP + H+ + NADPH -> 5-methyl-hexanoyl-ACP + NADP+  (cytosol)
   MetaNetX MNXR27661

11. 5-methyl-hexanoyl-ACPmalonyl-[acyl-carrier-protein] C-acyltransferase (decarboxylating), EC 2.3.1.41
   5-methyl-hexanoyl-ACP + H+ + Malonyl-[acyl-carrier protein] -> 7-methyl-3-oxo-octanoyl-ACP + acyl carrier protein + CO2  (cytosol)
   Genes: (g.352.peg.1040 or g.352.peg.1814) and g.352.peg.1779
   MetaNetX MNXR47562

12. 7-methyl-3-oxo-octanoyl-ACPNADP+ oxidoreductase, EC 1.1.1.100
   7-methyl-3-oxo-octanoyl-ACP + H+ + NADPH <-> 7-methyl-3-hydroxy-octanoyl-ACP + NADP+  (cytosol)
   Genes: g.352.peg.1362 or g.352.peg.1403
   MetaNetX MNXR27663

13. 7-methyl-3-hydroxy-octanoyl-ACP hydro-lyase, EC 4.2.1.59
   7-methyl-3-hydroxy-octanoyl-ACP -> 7-methyl-trans-oct-2-enoyl-ACP + H2O  (cytosol)
   MetaNetX MNXR27664

14. 7mtoct2eACP[c][e]:nad[c]P+ oxidoreductase (A-specific), EC 1.3.1.10
   7-methyl-trans-oct-2-enoyl-ACP + H+ + NADPH -> 7-methyl-octanoyl-ACP + NADP+  (cytosol)
   MetaNetX MNXR27665

15. 7-methyl-octanoyl-ACPmalonyl-[acyl-carrier-protein] C-acyltransferase (decarboxylating), EC 2.3.1.41
   7-methyl-octanoyl-ACP + H+ + Malonyl-[acyl-carrier protein] -> 9-methyl-3-oxo-decanoyl-ACP + acyl carrier protein + CO2  (cytosol)
   Genes: (g.352.peg.1040 or g.352.peg.1814) and g.352.peg.1779
   MetaNetX MNXR47563

16. 9-methyl-3-oxo-decanoyl-ACPNADP+ oxidoreductase, EC 1.1.1.100
   9-methyl-3-oxo-decanoyl-ACP + H+ + NADPH <-> 9-methyl-3-hydroxy-decanoyl-ACP + NADP+  (cytosol)
   Genes: g.352.peg.1362 or g.352.peg.1403
   MetaNetX MNXR27667

17. 9-methyl-3-hydroxy-decanoyl-ACP hydro-lyase, EC 4.2.1.59
   9-methyl-3-hydroxy-decanoyl-ACP -> 9-methyl-trans-dec-2-enoyl-ACP + H2O  (cytosol)
   MetaNetX MNXR27668

18. 9mtdec2eACP[c][e]:nad[c]P+ oxidoreductase (A-specific, EC 1.3.1.10
   9-methyl-trans-dec-2-enoyl-ACP + H+ + NADPH -> 9-methyl-decanoyl-ACP + NADP+  (cytosol)
   MetaNetX MNXR27669

19. 9-methyl-decanoyl-ACPmalonyl-[acyl-carrier-protein] C-acyltransferase (decarboxylating), EC 2.3.1.41
   9-methyl-decanoyl-ACP + H+ + Malonyl-[acyl-carrier protein] -> 11-methyl-3-oxo-dodecanoyl-ACP + acyl carrier protein + CO2  (cytosol)
   Genes: (g.352.peg.1814 or g.352.peg.1040) and g.352.peg.1779
   MetaNetX MNXR47564

20. 11-methyl-3-oxo-dodecanoyl-ACPNADP+ oxidoreductase, EC 1.1.1.100
   11-methyl-3-oxo-dodecanoyl-ACP + H+ + NADPH <-> 11-methyl-3-hydroxy-dodecanoyl-ACP + NADP+  (cytosol)
   Genes: g.352.peg.1403 or g.352.peg.1362
   MetaNetX MNXR27671

21. 11-methyl-3-hydroxy-dodecanoyl-ACP hydro-lyase, EC 4.2.1.59
   11-methyl-3-hydroxy-dodecanoyl-ACP -> 11-methyl-trans-dodec-2-enoyl-ACP + H2O  (cytosol)
   MetaNetX MNXR27672

22. 11mtddec2eACP[c][e]:nad[c]P+ oxidoreductase (A-specific), EC 1.3.1.10
   11-methyl-trans-dodec-2-enoyl-ACP + H+ + NADPH -> 11-methyl-dodecanoyl-ACP + NADP+  (cytosol)
   MetaNetX MNXR27673

23. 11-methyl-dodecanoyl-ACPmalonyl-[acyl-carrier-protein] C-acyltransferase (decarboxylating), EC 2.3.1.41
   11-methyl-dodecanoyl-ACP + H+ + Malonyl-[acyl-carrier protein] -> 13-methyl-3-oxo-tetra-decanoyl-ACP + acyl carrier protein + CO2  (cytosol)
   Genes: (g.352.peg.1814 or g.352.peg.1040) and g.352.peg.1779
   MetaNetX MNXR47565

24. 13-methyl-3-oxo-tetra-decanoyl-ACPNADP+ oxidoreductase, EC 1.1.1.100
   13-methyl-3-oxo-tetra-decanoyl-ACP + H+ + NADPH <-> 13-methyl-3-hydroxy-tetra-decanoyl-ACP + NADP+  (cytosol)
   Genes: g.352.peg.1362 or g.352.peg.1403
   MetaNetX MNXR27675

25. 13-methyl-3-hydroxy-tetra-decanoyl-ACP hydro-lyase, EC 4.2.1.59
   13-methyl-3-hydroxy-tetra-decanoyl-ACP -> 13-methyl-trans-tetra-dec-2-enoyl-ACP + H2O  (cytosol)
   MetaNetX MNXR27676

26. 13mtmrs2eACP[c][e]:nad[c]P+ oxidoreductase (A-specific), EC 1.3.1.10
   13-methyl-trans-tetra-dec-2-enoyl-ACP + H+ + NADPH -> 13-methyl-tetra-decanoyl-ACP + NADP+  (cytosol)
   MetaNetX MNXR27677

27. 13-methyl-tetra-decanoyl-ACPmalonyl-[acyl-carrier-protein] C-acyltransferase (decarboxylating), EC 2.3.1.41
   13-methyl-tetra-decanoyl-ACP + H+ + Malonyl-[acyl-carrier protein] -> 15-methyl-3-oxo-hexa-decanoyl-ACP + acyl carrier protein + CO2  (cytosol)
   Genes: g.352.peg.1779 and (g.352.peg.1040 or g.352.peg.1814)
   MetaNetX MNXR47566

28. 15-methyl-3-oxo-hexa-decanoyl-ACPNADP+ oxidoreductase, EC 1.1.1.100
   15-methyl-3-oxo-hexa-decanoyl-ACP + H+ + NADPH <-> 15-methyl-3-hydroxy-hexa-decanoyl-ACP + NADP+  (cytosol)
   Genes: g.352.peg.1362 or g.352.peg.1403
   MetaNetX MNXR27679

29. 15-methyl-3-hydroxy-hexa-decanoyl-ACP hydro-lyase, EC 4.2.1.59
   15-methyl-3-hydroxy-hexa-decanoyl-ACP -> 15-methyl-trans-hexa-dec-2-enoyl-ACP + H2O  (cytosol)
   MetaNetX MNXR27680

30. 15mtpalm2eACP[c][e]:nad[c]P+ oxidoreductase (A-specific), EC 1.3.1.10
   15-methyl-trans-hexa-dec-2-enoyl-ACP + H+ + NADPH -> 15-methyl-hexa-decanoyl-ACP + NADP+  (cytosol)
   MetaNetX MNXR27681

31. 4-methyl-3-oxo-hexanoyl-ACPmalonyl-[acyl-carrier-protein] C-acyltransferase (decarboxylating), EC 2.3.1.41
   2-methylbutanoyl-ACP,2-methylbutyryl-ACP + H+ + Malonyl-[acyl-carrier protein] -> 4-methyl-3-oxo-hexanoyl-ACP + acyl carrier protein + CO2  (cytosol)
   Genes: g.352.peg.1779 and (g.352.peg.1040 or g.352.peg.1814)
   MetaNetX MNXR47554

32. 4-methyl-3-oxo-hexanoyl-ACPNADP+ oxidoreductase, EC 1.1.1.100
   4-methyl-3-oxo-hexanoyl-ACP + H+ + NADPH <-> 4-methyl-3-hydroxy-hexanoyl-ACP + NADP+  (cytosol)
   Genes: g.352.peg.1403 or g.352.peg.1362
   MetaNetX MNXR27634

33. 4-methyl-3-hydroxy-hexanoyl-ACP hydro-lyase, EC 4.2.1.59
   4-methyl-3-hydroxy-hexanoyl-ACP -> 4-methyl-trans-hex-2-enoyl-ACP + H2O  (cytosol)
   MetaNetX MNXR27635

34. 4mthex2eACP[c][e]:nad[c]P+ oxidoreductase (A-specific), EC 1.3.1.10
   4-methyl-trans-hex-2-enoyl-ACP + H+ + NADPH -> 4-methyl-hexanoyl-ACP + NADP+  (cytosol)
   MetaNetX MNXR27636

35. 4-methyl-hexanoyl-ACPmalonyl-[acyl-carrier-protein] C-acyltransferase (decarboxylating), EC 2.3.1.41
   4-methyl-hexanoyl-ACP + H+ + Malonyl-[acyl-carrier protein] -> 6-methyl-3-oxo-octanoyl-ACP + acyl carrier protein + CO2  (cytosol)
   Genes: g.352.peg.1779 and (g.352.peg.1814 or g.352.peg.1040)
   MetaNetX MNXR47555

36. 6-methyl-3-oxo-octanoyl-ACPNADP+ oxidoreductase, EC 1.1.1.100
   6-methyl-3-oxo-octanoyl-ACP + H+ + NADPH <-> 6-methyl-3-hydroxy-octanoyl-ACP + NADP+  (cytosol)
   Genes: g.352.peg.1403 or g.352.peg.1362
   MetaNetX MNXR27638

37. 6-methyl-3-hydroxy-octanoyl-ACP hydro-lyase, EC 4.2.1.59
   6-methyl-3-hydroxy-octanoyl-ACP -> 6-methyl-trans-oct-2-enoyl-ACP + H2O  (cytosol)
   MetaNetX MNXR27639

38. 6-methyl-trans-oct-2-enoyl-ACPNAD+ oxidoreductase (A-specific), EC 1.3.1.9
   6-methyl-trans-oct-2-enoyl-ACP + H+ + NADH -> 6-methyl-octanoyl-ACP + NAD+  (cytosol)
   MetaNetX MNXR27708

39. 6-methyl-octanoyl-ACPmalonyl-[acyl-carrier-protein] C-acyltransferase (decarboxylating), EC 2.3.1.41
   6-methyl-octanoyl-ACP + H+ + Malonyl-[acyl-carrier protein] -> 8-methyl-3-oxo-decanoyl-ACP + acyl carrier protein + CO2  (cytosol)
   Genes: (g.352.peg.1040 or g.352.peg.1814) and g.352.peg.1779
   MetaNetX MNXR47556

40. 8-methyl-3-oxo-decanoyl-ACPNADP+ oxidoreductase, EC 1.1.1.100
   8-methyl-3-oxo-decanoyl-ACP + H+ + NADPH <-> 8-methyl-3-hydroxy-decanoyl-ACP + NADP+  (cytosol)
   Genes: g.352.peg.1362 or g.352.peg.1403
   MetaNetX MNXR27642

41. 8-methyl-3-hydroxy-decanoyl-ACP hydro-lyase, EC 4.2.1.59
   8-methyl-3-hydroxy-decanoyl-ACP -> 8-methyl-trans-dec-2-enoyl-ACP + H2O  (cytosol)
   MetaNetX MNXR27643

42. 8mtdec2eACP[c][e]:nad[c]P+ oxidoreductase (A-specific), EC 1.3.1.10
   8-methyl-trans-dec-2-enoyl-ACP + H+ + NADPH -> 8-methyl-decanoyl-ACP + NADP+  (cytosol)
   MetaNetX MNXR27644

43. 8-methyl-decanoyl-ACPmalonyl-[acyl-carrier-protein] C-acyltransferase (decarboxylating), EC 2.3.1.41
   8-methyl-decanoyl-ACP + H+ + Malonyl-[acyl-carrier protein] -> 10-methyl-3-oxo-dodecanoyl-ACP + acyl carrier protein + CO2  (cytosol)
   Genes: g.352.peg.1779 and (g.352.peg.1040 or g.352.peg.1814)
   MetaNetX MNXR47557

44. 10-methyl-3-oxo-dodecanoyl-ACPNADP+ oxidoreductase, EC 1.1.1.100
   10-methyl-3-oxo-dodecanoyl-ACP + H+ + NADPH <-> 10-methyl-3-hydroxy-dodecanoyl-ACP + NADP+  (cytosol)
   Genes: g.352.peg.1362 or g.352.peg.1403
   MetaNetX MNXR27646

45. 10-methyl-3-hydroxy-dodecanoyl-ACP hydro-lyase, EC 4.2.1.59
   10-methyl-3-hydroxy-dodecanoyl-ACP -> 10-methyl-trans-dodec-2-enoyl-ACP + H2O  (cytosol)
   MetaNetX MNXR27647

46. 10mtddec2eACP[c][e]:nad[c]P+ oxidoreductase (A-specific), EC 1.3.1.10
   10-methyl-trans-dodec-2-enoyl-ACP + H+ + NADPH -> 10-methyl-dodecanoyl-ACP + NADP+  (cytosol)
   MetaNetX MNXR27648

47. 10-methyl-dodecanoyl-ACPmalonyl-[acyl-carrier-protein] C-acyltransferase (decarboxylating), EC 2.3.1.41
   10-methyl-dodecanoyl-ACP + H+ + Malonyl-[acyl-carrier protein] -> 12-methyl-3-oxo-tetra-decanoyl-ACP + acyl carrier protein + CO2  (cytosol)
   Genes: (g.352.peg.1040 or g.352.peg.1814) and g.352.peg.1779
   MetaNetX MNXR47558

48. 12-methyl-3-oxo-tetra-decanoyl-ACPNADP+ oxidoreductase, EC 1.1.1.100
   12-methyl-3-oxo-tetra-decanoyl-ACP + H+ + NADPH <-> 12-methyl-3-hydroxy-tetra-decanoyl-ACP + NADP+  (cytosol)
   Genes: g.352.peg.1403 or g.352.peg.1362
   MetaNetX MNXR27650

49. 12-methyl-3-hydroxy-tetra-decanoyl-ACP hydro-lyase, EC 4.2.1.59
   12-methyl-3-hydroxy-tetra-decanoyl-ACP -> 12-methyl-trans-tetra-dec-2-enoyl-ACP + H2O  (cytosol)
   MetaNetX MNXR27651

50. 12mtmrs2eACP[c][e]:nad[c]P+ oxidoreductase (A-specific), EC 1.3.1.10
   12-methyl-trans-tetra-dec-2-enoyl-ACP + H+ + NADPH -> 12-methyl-tetra-decanoyl-ACP + NADP+  (cytosol)
   MetaNetX MNXR27652

51. 12-methyl-tetra-decanoyl-ACPmalonyl-[acyl-carrier-protein] C-acyltransferase (decarboxylating), EC 2.3.1.41
   12-methyl-tetra-decanoyl-ACP + H+ + Malonyl-[acyl-carrier protein] -> 14-methyl-3-oxo-hexa-decanoyl-ACP + acyl carrier protein + CO2  (cytosol)
   Genes: (g.352.peg.1814 or g.352.peg.1040) and g.352.peg.1779
   MetaNetX MNXR47559

52. 14-methyl-3-oxo-hexa-decanoyl-ACPNADP+ oxidoreductase, EC 1.1.1.100
   14-methyl-3-oxo-hexa-decanoyl-ACP + H+ + NADPH <-> 14-methyl-3-hydroxy-hexa-decanoyl-ACP + NADP+  (cytosol)
   Genes: g.352.peg.1403 or g.352.peg.1362
   MetaNetX MNXR27654

53. 14-methyl-3-hydroxy-hexa-decanoyl-ACP hydro-lyase, EC 4.2.1.59
   14-methyl-3-hydroxy-hexa-decanoyl-ACP -> 14-methyl-trans-hexa-dec-2-enoyl-ACP + H2O  (cytosol)
   MetaNetX MNXR27655

54. 14mtpalm2eACP[c][e]:nad[c]P+ oxidoreductase (A-specific), EC 1.3.1.10
   14-methyl-trans-hexa-dec-2-enoyl-ACP + H+ + NADPH -> 14-methyl-hexa-decanoyl-ACP + NADP+  (cytosol)
   MetaNetX MNXR27656

55. 4-methyl-pentanoyl-ACPmalonyl-[acyl-carrier-protein] C-acyltransferase (decarboxylating), EC 2.3.1.41
   4-methyl-pentanoyl-ACP + H+ + Malonyl-[acyl-carrier protein] -> 6-methyl-3-oxo-heptanoyl-ACP + acyl carrier protein + CO2  (cytosol)
   Genes: g.352.peg.1779 and (g.352.peg.1040 or g.352.peg.1814)
   MetaNetX MNXR47569

56. 6-methyl-3-oxo-heptanoyl-ACPNADP+ oxidoreductase, EC 1.1.1.100
   6-methyl-3-oxo-heptanoyl-ACP + H+ + NADPH <-> 6-methyl-3-hydroxy-heptanoyl-ACP + NADP+  (cytosol)
   Genes: g.352.peg.1362 or g.352.peg.1403
   MetaNetX MNXR27688

57. 6-methyl-heptanoyl-ACPmalonyl-[acyl-carrier-protein] C-acyltransferase (decarboxylating), EC 2.3.1.41
   6-methyl-heptanoyl-ACP + H+ + Malonyl-[acyl-carrier protein] -> 8-methyl-3-oxo-nonanoyl-ACP + acyl carrier protein + CO2  (cytosol)
   Genes: (g.352.peg.1814 or g.352.peg.1040) and g.352.peg.1779
   MetaNetX MNXR47570

58. 8-methyl-3-oxo-nonanoyl-ACPNADP+ oxidoreductase, EC 1.1.1.100
   8-methyl-3-oxo-nonanoyl-ACP + H+ + NADPH <-> 8-methyl-3-hydroxy-nonanoyl-ACP + NADP+  (cytosol)
   Genes: g.352.peg.1362 or g.352.peg.1403
   MetaNetX MNXR27692

59. 8-methyl-nonanoyl-ACPmalonyl-[acyl-carrier-protein] C-acyltransferase (decarboxylating), EC 2.3.1.41
   8-methyl-nonanoyl-ACP + H+ + Malonyl-[acyl-carrier protein] -> 10-methyl-3-oxo-undecanoyl-ACP + acyl carrier protein + CO2  (cytosol)
   Genes: (g.352.peg.1814 or g.352.peg.1040) and g.352.peg.1779
   MetaNetX MNXR47571

60. 10-methyl-3-oxo-undecanoyl-ACPNADP+ oxidoreductase, EC 1.1.1.100
   10-methyl-3-oxo-undecanoyl-ACP + H+ + NADPH <-> 10-methyl-3-hydroxy-undecanoyl-ACP + NADP+  (cytosol)
   Genes: g.352.peg.1362 or g.352.peg.1403
   MetaNetX MNXR27696

61. enoyl-[acyl-carrier-protein] reductase (NADH) (n-C12:1), EC 1.3.1.9
   H+ + NADH + trans-3-cis-5-dodecenoyl-[acyl-carrier protein] -> cis-dodec-5-enoyl-[acyl-carrier protein] (n-C12:1) + NAD+  (cytosol)

62. fatty-acid--CoA ligase (tetradecanoate)
   ATP + CoA + tetradecanoate (n-C14:0) <-> AMP + Diphosphate + Tetradecanoyl-CoA (n-C14:0CoA)  (cytosol)
   Genes: g.352.peg.1504
   MetaNetX MNXR99145

63. C160 Fatty Acid Activation, EC 6.2.1.3
   ATP + CoA + Hexadecanoate (n-C16:0) -> AMP + Palmitoyl-CoA (n-C16:0CoA) + Diphosphate  (cytosol)
   Genes: g.352.peg.1504

64. Fatty-Acid- Coenzyme A Ligase (Hexadecenoate)
   ATP + CoA + Hexadecenoate (n-C16:1) <-> AMP + Hexadecenoyl-CoA (n-C16:1CoA) + Diphosphate  (cytosol)
   Genes: g.352.peg.1504
   MetaNetX MNXR99156

65. C180 Fatty Acid Activation, EC 6.2.1.3
   ATP + CoA + octadecanoate (n-C18:0) -> AMP + Diphosphate + Stearoyl-CoA (n-C18:0CoA)  (cytosol)
   Genes: g.352.peg.1504

66. C181 Fatty Acid Activation, EC 6.2.1.3
   ATP + CoA + octadecenoate (n-C18:1) -> AMP + Octadecenoyl-CoA (n-C18:1CoA) + Diphosphate  (cytosol)
   Genes: g.352.peg.1504

67. fatty-acid--CoA ligase (ANTEISO15), EC 6.2.1.3
   ATP + CoA + Fatty acid (Anteiso-C15:0) <-> fa4coa,Anteiso-C15:0 CoA Anteisopentadecanoyl-CoA + AMP + Diphosphate  (cytosol)
   Genes: g.352.peg.1504
   MetaNetX MNXR27602

68. fatty-acid--CoA ligase (ANTEISO17), EC 6.2.1.3
   ATP + CoA + Fatty acid (Anteiso-C17:0) <-> fa12coa,Anteiso-C17:0 CoA Anteisoheptadecanoyl-CoA + AMP + Diphosphate  (cytosol)
   Genes: g.352.peg.1504
   MetaNetX MNXR27605

69. fatty-acid--CoA ligase (ISO14), EC 6.2.1.3
   ATP + CoA + Fatty acid (Iso-C14:0) <-> AMP + fa1coa,Iso-C14:0 CoA Isotetradecanoyl-CoA + Diphosphate  (cytosol)
   Genes: g.352.peg.1504
   MetaNetX MNXR27601

70. fatty-acid--CoA ligase (ISO15), EC 6.2.1.3
   ATP + CoA + Fatty acid (Iso-C15:0) <-> AMP + fa3coa,Iso-C15:0 CoA Isopentadecanoyl-CoA + Diphosphate  (cytosol)
   Genes: g.352.peg.1504
   MetaNetX MNXR27603

71. fatty-acid--CoA ligase (ISO16), EC 6.2.1.3
   ATP + CoA + Fatty acid (iso-C16:0) <-> AMP + fa6coa,Iso-C16:0 CoA Isohexadecanoyl-CoA + Diphosphate  (cytosol)
   Genes: g.352.peg.1504
   MetaNetX MNXR27604

72. fatty-acid--CoA ligase (ISO17), EC 6.2.1.3
   ATP + CoA + Fatty acid (Iso-C17:0) <-> AMP + fa11coa, Iso-C17:0 CoA Isoheptadecanoyl-CoA + Diphosphate  (cytosol)
   Genes: g.352.peg.1504
   MetaNetX MNXR27606

73. 3-hydroxyacyl-CoA dehydrogenase (acetoacetyl-CoA), EC 1.1.1.35
   Acetoacetyl-CoA + H+ + NADH <-> (S)-3-hydroxybutanoyl-CoA(4-) + NAD+  (cytosol)
   Genes: (unknown gene and g.352.peg.171) or g.352.peg.171
   MetaNetX MNXR2899

74. 3-hydroxyacyl-CoA dehydrogenase (3-oxohexanoyl-CoA), EC 1.1.1.35
   3-Oxohexanoyl-CoA + H+ + NADH <-> (S)-3-Hydroxyhexanoyl-CoA + NAD+  (cytosol)
   Genes: (g.352.peg.171 and unknown gene) or g.352.peg.171
   MetaNetX MNXR2901

75. 3-hydroxyacyl-CoA dehydrogenase (3-oxooctanoyl-CoA), EC 1.1.1.35
   3-Oxooctanoyl-CoA + H+ + NADH <-> (S)-3-Hydroxyoctanoyl-CoA + NAD+  (cytosol)
   Genes: (unknown gene and g.352.peg.171) or g.352.peg.171
   MetaNetX MNXR2902

76. 3-hydroxyacyl-CoA dehydrogenase (3-oxodecanoyl-CoA), EC 1.1.1.35
   3-Oxodecanoyl-CoA + H+ + NADH <-> (S)-3-Hydroxydecanoyl-CoA + NAD+  (cytosol)
   Genes: (g.352.peg.171 and unknown gene) or g.352.peg.171
   MetaNetX MNXR2903

77. 3-hydroxyacyl-CoA dehydrogenase (3-oxododecanoyl-CoA), EC 1.1.1.35
   3-Oxododecanoyl-CoA + H+ + NADH <-> (S)-3-Hydroxydodecanoyl-CoA + NAD+  (cytosol)
   Genes: (unknown gene and g.352.peg.171) or g.352.peg.171
   MetaNetX MNXR2904

78. 3-hydroxyacyl-CoA dehydrogenase (3-oxotetradecanoyl-CoA), EC 1.1.1.35
   3-Oxotetradecanoyl-CoA + H+ + NADH <-> (S)-3-Hydroxytetradecanoyl-CoA + NAD+  (cytosol)
   Genes: (g.352.peg.171 and unknown gene) or g.352.peg.171
   MetaNetX MNXR2905

79. 3-hydroxyacyl-CoA dehydrogenase (3-oxohexadecanoyl-CoA), EC 1.1.1.35
   3-oxopalmitoyl-CoA(4-) + H+ + NADH <-> (S)-3-Hydroxyhexadecanoyl-CoA + NAD+  (cytosol)
   Genes: (g.352.peg.171 and unknown gene) or g.352.peg.171
   MetaNetX MNXR2906

80. 3-hydroxyacyl-CoA dehydrogenase (2-Methylacetoacetyl-CoA), EC 1.1.1.35
   (2S,3S)-3-hydroxy-2-methylbutanoyl-CoA(4-) + NAD+ <-> 2-methylacetoacetyl-CoA(4-) + H+ + NADH  (cytosol)
   Genes: (g.352.peg.171 and unknown gene) or g.352.peg.171
   MetaNetX MNXR2909

81. 3-hydroxyadipyl-CoA dehydrogenase (NADH), EC 1.1.1.35
   (3S)-3-Hydroxyadipyl-CoA + NAD+ -> H+ + NADH + 3-Oxoadipyl-CoA  (cytosol)
   Genes: (g.352.peg.171 and unknown gene) or g.352.peg.171
   MetaNetX MNXR60328

82. beta-ketoacyl-ACP synthase, EC 2.3.1.41
   Acetyl-ACP + H+ + Malonyl-[acyl-carrier protein] -> acyl carrier protein + Acetoacetyl-ACP + CO2  (cytosol)
   Genes: g.352.peg.1779 and (g.352.peg.1040 or g.352.peg.1814)
   MetaNetX MNXR83172

83. 3-oxoacyl-[acyl-carrier-protein] reductase (n-C4:0), EC 1.1.1.100
   Acetoacetyl-ACP + H+ + NADPH <-> (3R)-3-Hydroxyacyl-[acyl-carrier protein] + NADP+  (cytosol)
   Genes: g.352.peg.1362 or g.352.peg.1403
   MetaNetX MNXR74285

84. 3-hydroxyacyl-[acyl-carrier-protein] dehydratase (n-C4:0), EC 4.2.1.59
   (3R)-3-Hydroxyacyl-[acyl-carrier protein] -> But-2-enoyl-[acyl-carrier protein] + H2O  (cytosol)
   MetaNetX MNXR71008

85. enoyl-[acyl-carrier-protein] reductase (NADH) (n-C4:0), EC 1.3.1.9
   But-2-enoyl-[acyl-carrier protein] + H+ + NADH -> Butyryl-ACP (n-C4:0ACP) + NAD+  (cytosol)

86. 3-oxoacyl-[acyl-carrier-protein] synthase (n-C6:0), EC 2.3.1.41
   Butyryl-ACP (n-C4:0ACP) + H+ + Malonyl-[acyl-carrier protein] -> 3-Oxohexanoyl-[acyl-carrier protein] + acyl carrier protein + CO2  (cytosol)
   Genes: g.352.peg.1779 and (g.352.peg.1814 or g.352.peg.1040)
   MetaNetX MNXR81385

87. 3-oxoacyl-[acyl-carrier-protein] reductase (n-C6:0), EC 1.1.1.100
   3-Oxohexanoyl-[acyl-carrier protein] + H+ + NADPH <-> (R)-3-Hydroxyhexanoyl-[acyl-carrier protein] + NADP+  (cytosol)
   Genes: g.352.peg.1362 or g.352.peg.1403
   MetaNetX MNXR68190

88. 3-hydroxyacyl-[acyl-carrier-protein] dehydratase (n-C6:0), EC 4.2.1.59
   (R)-3-Hydroxyhexanoyl-[acyl-carrier protein] -> H2O + trans-Hex-2-enoyl-[acyl-carrier protein]  (cytosol)
   MetaNetX MNXR68177

89. enoyl-[acyl-carrier-protein] reductase (NADH) (n-C6:0), EC 1.3.1.9
   H+ + NADH + trans-Hex-2-enoyl-[acyl-carrier protein] -> Hexanoyl-ACP (n-C6:0ACP) + NAD+  (cytosol)
   MetaNetX MNXR68780

90. 3-oxoacyl-[acyl-carrier-protein] synthase (n-C8:0), EC 2.3.1.41
   H+ + Hexanoyl-ACP (n-C6:0ACP) + Malonyl-[acyl-carrier protein] -> 3-Oxooctanoyl-[acyl-carrier protein] + acyl carrier protein + CO2  (cytosol)
   Genes: g.352.peg.1779 and (g.352.peg.1040 or g.352.peg.1814)
   MetaNetX MNXR81386

91. 3-oxoacyl-[acyl-carrier-protein] reductase (n-C8:0), EC 1.1.1.100
   3-Oxooctanoyl-[acyl-carrier protein] + H+ + NADPH <-> (R)-3-Hydroxyoctanoyl-[acyl-carrier protein] + NADP+  (cytosol)
   Genes: g.352.peg.1403 or g.352.peg.1362
   MetaNetX MNXR68191

92. 3-hydroxyacyl-[acyl-carrier-protein] dehydratase (n-C8:0), EC 4.2.1.59
   (R)-3-Hydroxyoctanoyl-[acyl-carrier protein] -> H2O + trans-Oct-2-enoyl-[acyl-carrier protein]  (cytosol)
   MetaNetX MNXR68178

93. enoyl-[acyl-carrier-protein] reductase (NADH) (n-C8:0), EC 1.3.1.9
   H+ + NADH + trans-Oct-2-enoyl-[acyl-carrier protein] -> NAD+ + Octanoyl-ACP (n-C8:0ACP)  (cytosol)
   MetaNetX MNXR68782

94. 3-oxoacyl-[acyl-carrier-protein] synthase (n-C10:0), EC 2.3.1.41
   H+ + Malonyl-[acyl-carrier protein] + Octanoyl-ACP (n-C8:0ACP) -> 3-Oxodecanoyl-[acyl-carrier protein] + acyl carrier protein + CO2  (cytosol)
   Genes: (g.352.peg.1040 or g.352.peg.1814) and g.352.peg.1779
   MetaNetX MNXR81380

95. 3-oxoacyl-[acyl-carrier-protein] reductase (n-C10:0), EC 1.1.1.100
   3-Oxodecanoyl-[acyl-carrier protein] + H+ + NADPH <-> (R)-3-Hydroxydecanoyl-[acyl-carrier protein] + NADP+  (cytosol)
   Genes: g.352.peg.1362 or g.352.peg.1403
   MetaNetX MNXR68183

96. 3-hydroxyacyl-[acyl-carrier-protein] dehydratase (n-C10:0), EC 4.2.1.59
   (R)-3-Hydroxydecanoyl-[acyl-carrier protein] -> H2O + trans-Dec-2-enoyl-[acyl-carrier protein]  (cytosol)
   MetaNetX MNXR68167

97. enoyl-[acyl-carrier-protein] reductase (NADH) (n-C10:0), EC 1.3.1.9
   H+ + NADH + trans-Dec-2-enoyl-[acyl-carrier protein] -> Decanoyl-ACP (n-C10:0ACP) + NAD+  (cytosol)
   MetaNetX MNXR68768

98. 3-oxoacyl-[acyl-carrier-protein] synthase (n-C12:0), EC 2.3.1.41
   Decanoyl-ACP (n-C10:0ACP) + H+ + Malonyl-[acyl-carrier protein] -> 3-Oxododecanoyl-[acyl-carrier protein] + acyl carrier protein + CO2  (cytosol)
   Genes: (g.352.peg.1040 or g.352.peg.1814) and g.352.peg.1779
   MetaNetX MNXR81381

99. 3-oxoacyl-[acyl-carrier-protein] reductase (n-C12:0), EC 1.1.1.100
   3-Oxododecanoyl-[acyl-carrier protein] + H+ + NADPH <-> (R)-3-Hydroxydodecanoyl-[acyl-carrier protein] + NADP+  (cytosol)
   Genes: g.352.peg.1362 or g.352.peg.1403
   MetaNetX MNXR68184

100. 3-hydroxyacyl-[acyl-carrier-protein] dehydratase (n-C12:0), EC 4.2.1.59
   (R)-3-Hydroxydodecanoyl-[acyl-carrier protein] -> H2O + trans-Dodec-2-enoyl-[acyl-carrier protein]  (cytosol)
   MetaNetX MNXR68168

101. enoyl-[acyl-carrier-protein] reductase (NADH) (n-C12:0), EC 1.3.1.9
   H+ + NADH + trans-Dodec-2-enoyl-[acyl-carrier protein] -> Dodecanoyl-ACP (n-C12:0ACP) + NAD+  (cytosol)
   MetaNetX MNXR68770

102. 3-oxoacyl-[acyl-carrier-protein] synthase (n-C14:0), EC 2.3.1.41
   Dodecanoyl-ACP (n-C12:0ACP) + H+ + Malonyl-[acyl-carrier protein] -> 3-Oxotetradecanoyl-[acyl-carrier protein] + acyl carrier protein + CO2  (cytosol)
   Genes: g.352.peg.1779 and (g.352.peg.1040 or g.352.peg.1814)
   MetaNetX MNXR81382

103. 3-oxoacyl-[acyl-carrier-protein] reductase (n-C14:0), EC 1.1.1.100
   3-Oxotetradecanoyl-[acyl-carrier protein] + H+ + NADPH <-> (R)-3-Hydroxytetradecanoyl-[acyl-carrier protein] + NADP+  (cytosol)
   Genes: g.352.peg.1403 or g.352.peg.1362
   MetaNetX MNXR68185

104. 3-hydroxyacyl-[acyl-carrier-protein] dehydratase (n-C14:0), EC 4.2.1.59
   (R)-3-Hydroxytetradecanoyl-[acyl-carrier protein] -> H2O + trans-Tetradec-2-enoyl-[acyl-carrier protein]  (cytosol)
   MetaNetX MNXR68170

105. enoyl-[acyl-carrier-protein] reductase (NADH) (n-C14:0), EC 1.3.1.9
   H+ + NADH + trans-Tetradec-2-enoyl-[acyl-carrier protein] -> Myristoyl-ACP (n-C14:0ACP) + NAD+  (cytosol)
   MetaNetX MNXR68773

106. 3-oxoacyl-[acyl-carrier-protein] synthase (n-C16:0), EC 2.3.1.41
   H+ + Malonyl-[acyl-carrier protein] + Myristoyl-ACP (n-C14:0ACP) -> 3-Oxohexadecanoyl-[acyl-carrier protein] + acyl carrier protein + CO2  (cytosol)
   Genes: g.352.peg.1779 and (g.352.peg.1040 or g.352.peg.1814)
   MetaNetX MNXR81383

107. 3-oxoacyl-[acyl-carrier-protein] reductase (n-C16:0), EC 1.1.1.100
   3-Oxohexadecanoyl-[acyl-carrier protein] + H+ + NADPH <-> R-3-hydroxypalmitoyl-[acyl-carrier protein] + NADP+  (cytosol)
   Genes: g.352.peg.1403 or g.352.peg.1362
   MetaNetX MNXR68186

108. 3-hydroxyacyl-[acyl-carrier-protein] dehydratase (n-C16:0), EC 4.2.1.59
   R-3-hydroxypalmitoyl-[acyl-carrier protein] -> H2O + trans-Hexadec-2-enoyl-[acyl-carrier protein]  (cytosol)
   MetaNetX MNXR68172

109. enoyl-[acyl-carrier-protein] reductase (NADH) (n-C16:0), EC 1.3.1.9
   H+ + NADH + trans-Hexadec-2-enoyl-[acyl-carrier protein] -> NAD+ + Palmitoyl-ACP (n-C16:0ACP)  (cytosol)
   MetaNetX MNXR74372

110. 3-oxoacyl-[acyl-carrier-protein] synthase (n-C18:0), EC 2.3.1.41
   H+ + Malonyl-[acyl-carrier protein] + Palmitoyl-ACP (n-C16:0ACP) -> 3-Oxooctadecanoyl-[acyl-carrier protein] + acyl carrier protein + CO2  (cytosol)
   Genes: (g.352.peg.1040 or g.352.peg.1814) and g.352.peg.1779
   MetaNetX MNXR79893

111. 3-oxoacyl-[acyl-carrier-protein] reductase (n-C18:0), EC 1.1.1.100
   3-Oxooctadecanoyl-[acyl-carrier protein] + H+ + NADPH <-> (R)-3-Hydroxyoctadecanoyl-[acyl-carrier protein] + NADP+  (cytosol)
   Genes: g.352.peg.1403 or g.352.peg.1362
   MetaNetX MNXR27735

112. 3-hydroxyacyl-[acyl-carrier-protein] dehydratase (n-C18:0), EC 4.2.1.59
   (R)-3-Hydroxyoctadecanoyl-[acyl-carrier protein] -> H2O + trans-octadec-2-enoyl-[acyl-carrier protein]  (cytosol)
   MetaNetX MNXR27736

113. enoyl-[acyl-carrier-protein] reductase (NADH) (n-C18:0), EC 1.3.1.9
   H+ + NADH + trans-octadec-2-enoyl-[acyl-carrier protein] -> NAD+ + Octadecanoyl-ACP (n-C18:0ACP)  (cytosol)
   MetaNetX MNXR27738